One subsystem of Path2Models BMID000000140601, a genome-scale metabolic model of Thermodesulfobium narugense DSM 14796: 5 reactions and 12 genes.
The model assigns no subsystems; reactions are grouped by the KEGG pathway of their KEGG reaction, so a group may be only a fragment of its pathway. Arrows are two-way because the pipeline did not curate directions.

1. R03898, EC 4.2.1.35
   H2O + citraconate(2-) ⇌ D-erythro-3-methylmalate(2-)  (intracellular)
   Genes: Thena_1093 or Thena_1188 or Thena_1189

2. (2R,3S)-3-methylmalate:NAD+ oxidoreductase, EC 1.1.1.85, 1.1.1.n5
   NADH(2-) + CO(2) + 2-oxobutanoate ⇌ D-erythro-3-methylmalate(2-) + NAD(+)  (intracellular)
   Genes: Thena_1190

3. (R)-2-Methylmalate hydro-lyase, EC 4.2.1.35
   H2O + citraconate(2-) ⇌ D-citramalate(2-)  (intracellular)
   Genes: Thena_1093 or Thena_1188 or Thena_1189 or MetaCyc_GH4R_1134_MONOMER or MetaCyc_GH4R_1235_MONOMER

4. pyruvate:pyruvate acetaldehydetransferase (decarboxylating), EC 2.2.1.6, 4.1.3.18
   H(+) + 2 pyruvate ⇌ CO(2) + 2-acetyllactate  (intracellular)
   Genes: Thena_0565 or Thena_0566 or MetaCyc_GH4R_583_MONOMER or MetaCyc_GH4R_582_MONOMER

5. Itaconate:CoA ligase (ADP-forming), EC 6.2.1.5
   CoA + itaconate(2-) + ATP ⇌ itaconyl-CoA(5-) + ADP + phosphate  (intracellular)
   Genes: Thena_1087 or Thena_1088

Genes: Thena_1093, Thena_1188, Thena_1189, Thena_1190, MetaCyc_GH4R_1134_MONOMER, MetaCyc_GH4R_1235_MONOMER, Thena_0565, Thena_0566, MetaCyc_GH4R_583_MONOMER, MetaCyc_GH4R_582_MONOMER, Thena_1087, Thena_1088

Subsystem: C5-Branched dibasic acid metabolism